Selenoamino acid metabolism in an organism or community that the file does not name
Subsystem of SRR9220403.asm1 (Gibbons-Lab/2021_microbiome_course_data), a genome-scale metabolic model of an organism or community that the file does not name. It holds 4 reactions and 6 genes.
The model file names no subsystems; reactions are grouped by the subsystem or pathway that their identifiers have in BiGG, VMH, KEGG or MetaCyc, so a group may be only a fragment of its pathway.

1. Selenate adenylyltransferase (SELADT), EC 2.7.7.4
   ATP + H+ + Selenate -> Adenylylselenate + Diphosphate  (cytosol)
   Genes: k141_229_96 or (k141_229_97 and k141_229_98)

2. Adenylyl-selenate kinase (ADSELK), EC 2.7.1.25
   Adenylylselenate + ATP -> 3'-Phosphoadenylylselenate + ADP + H+  (cytosol)
   Genes: k141_229_96 or (k141_229_97 and k141_229_98)

3. O3-Acetyl-L-serine acetate-lyase (adding hydrogen sulfide), cytosol (ACSERL), EC 2.5.1.47
   O-Acetyl-L-serine + Selenide -> Acetate + Selenocysteine  (cytosol)
   Genes: k141_826_12 or k141_826_18

4. Selenocysteine lyase (nadph) (SELCYSLY3)
   Nicotinamide adenine dinucleotide phosphate - reduced + Selenocysteine -> L-Alanine + Nicotinamide adenine dinucleotide phosphate + Selenide  (cytosol)
   Genes: k141_707_16

Genes: k141_826_12, k141_826_18, k141_229_96, k141_229_97, k141_229_98, k141_707_16